# Flagellar assembly - Enterococcus faecalis 7L76
KEGG pathway ene02040
Organism: Enterococcus faecalis 7L76 (Prokaryotes > Bacteria > Bacilli > Enterococcus)
The steps and any description are KEGG's general ones. This genome's genes are matched to them by orthology.
Class: Cellular Processes > Cell motility

## Genes
  ENT_09130: RNA polymerase sigma factor RpoD, C-terminal domain/RNA polymerase sigma factor, sigma-70 family [K03086]
  ENT_23130: RNA polymerase, sigma 54 subunit, RpoN/SigL [K03092]
